Metabolic pathways - Microbulbifer sp. THAF38 (part 1 of 8)
KEGG pathway mict01100
Organism: Microbulbifer sp. THAF38 (Prokaryotes > Bacteria > other Gammaproteobacteria > Microbulbifer)
Genes are placed on KEGG's reference pathway by orthology. The organism may not use every step.
Class: Pathway map

[Fatty acid biosynthesis, elongation (module M00083, complete in this genome)]
1) Acetyl-[acyl-carrier protein] + Malonyl-[acyl-carrier protein] <=> Acetoacetyl-[acp]. Acetyl-[acyl-carrier protein] + Malonyl-[acyl-carrier protein] <=> Acetoacetyl-[acp] + CO2 + Acyl-carrier protein (R04355, EC 2.3.1.179, 2.3.1.41). Catalysed by 3-oxoacyl-[acyl-carrier-protein] synthase I: fabB (FIU95_02575); 3-oxoacyl-[acyl-carrier-protein] synthase II: fabF1 (FIU95_09045).
2) Acetoacetyl-[acp] <=> (3R)-3-Hydroxybutanoyl-[acyl-carrier protein]. (3R)-3-Hydroxybutanoyl-[acyl-carrier protein] + NADP+ <=> Acetoacetyl-[acp] + NADPH + H+ (R04533, EC 1.1.1.100). Catalysed by 3-oxoacyl-[acyl-carrier protein] reductase: fabG2 (FIU95_05475), fabG3 (FIU95_09035).
3) (3R)-3-Hydroxybutanoyl-[acyl-carrier protein] <=> But-2-enoyl-[acyl-carrier protein]. (3R)-3-Hydroxybutanoyl-[acyl-carrier protein] <=> But-2-enoyl-[acyl-carrier protein] + H2O (R04428, EC 4.2.1.59). Catalysed by 3-hydroxyacyl-[acyl-carrier protein] dehydratase / trans-2-decenoyl-[acyl-carrier protein] isomerase: fabA (FIU95_02580); 3-hydroxyacyl-[acyl-carrier-protein] dehydratase: fabZ (FIU95_06375).
4) But-2-enoyl-[acyl-carrier protein] <=> Butyryl-[acp]. Butyryl-[acp] + NAD+ <=> But-2-enoyl-[acyl-carrier protein] + NADH + H+ (R04429, EC 1.3.1.9). Catalysed by enoyl-[acyl-carrier protein] reductase / trans-2-enoyl-CoA reductase (NAD+): FIU95_03885.
5) Butyryl-[acp] + Malonyl-[acyl-carrier protein] <=> 3-Oxohexanoyl-[acp]. Butyryl-[acp] + Malonyl-[acyl-carrier protein] <=> 3-Oxohexanoyl-[acp] + CO2 + Acyl-carrier protein (R04952, EC 2.3.1.179, 2.3.1.41). Catalysed by 3-oxoacyl-[acyl-carrier-protein] synthase I: fabB; 3-oxoacyl-[acyl-carrier-protein] synthase II: fabF1.
6) 3-Oxohexanoyl-[acp] <=> (3R)-3-Hydroxyhexanoyl-[acyl-carrier protein]. (3R)-3-Hydroxyhexanoyl-[acyl-carrier protein] + NADP+ <=> 3-Oxohexanoyl-[acp] + NADPH + H+ (R04953, EC 1.1.1.100). Catalysed by 3-oxoacyl-[acyl-carrier protein] reductase: fabG2, fabG3.
7) (3R)-3-Hydroxyhexanoyl-[acyl-carrier protein] <=> trans-Hex-2-enoyl-[acp]. (3R)-3-Hydroxyhexanoyl-[acyl-carrier protein] <=> trans-Hex-2-enoyl-[acp] + H2O (R04954, EC 4.2.1.59). Catalysed by 3-hydroxyacyl-[acyl-carrier protein] dehydratase / trans-2-decenoyl-[acyl-carrier protein] isomerase: fabA; 3-hydroxyacyl-[acyl-carrier-protein] dehydratase: fabZ.
8) trans-Hex-2-enoyl-[acp] <=> Hexanoyl-[acp]. Hexanoyl-[acp] + NAD+ <=> trans-Hex-2-enoyl-[acp] + NADH + H+ (R04955, EC 1.3.1.9). Catalysed by enoyl-[acyl-carrier protein] reductase / trans-2-enoyl-CoA reductase (NAD+): FIU95_03885.
9) Hexanoyl-[acp] + Malonyl-[acyl-carrier protein] <=> 3-Oxooctanoyl-[acp]. Hexanoyl-[acp] + Malonyl-[acyl-carrier protein] <=> 3-Oxooctanoyl-[acp] + CO2 + Acyl-carrier protein (R04957, EC 2.3.1.179, 2.3.1.41). Catalysed by 3-oxoacyl-[acyl-carrier-protein] synthase I: fabB; 3-oxoacyl-[acyl-carrier-protein] synthase II: fabF1.
10) 3-Oxooctanoyl-[acp] <=> (3R)-3-Hydroxyoctanoyl-[acyl-carrier protein]. (3R)-3-Hydroxyoctanoyl-[acyl-carrier protein] + NADP+ <=> 3-Oxooctanoyl-[acp] + NADPH + H+ (R04536, EC 1.1.1.100). Catalysed by 3-oxoacyl-[acyl-carrier protein] reductase: fabG2, fabG3.
11) (3R)-3-Hydroxyoctanoyl-[acyl-carrier protein] <=> trans-Oct-2-enoyl-[acp]. (3R)-3-Hydroxyoctanoyl-[acyl-carrier protein] <=> trans-Oct-2-enoyl-[acp] + H2O (R04537, EC 4.2.1.59). Catalysed by 3-hydroxyacyl-[acyl-carrier protein] dehydratase / trans-2-decenoyl-[acyl-carrier protein] isomerase: fabA; 3-hydroxyacyl-[acyl-carrier-protein] dehydratase: fabZ.
12) trans-Oct-2-enoyl-[acp] <=> Octanoyl-[acp]. Octanoyl-[acp] + NAD+ <=> trans-Oct-2-enoyl-[acp] + NADH + H+ (R04958, EC 1.3.1.9). Catalysed by enoyl-[acyl-carrier protein] reductase / trans-2-enoyl-CoA reductase (NAD+): FIU95_03885.
13) Octanoyl-[acp] + Malonyl-[acyl-carrier protein] <=> 3-Oxodecanoyl-[acp]. Octanoyl-[acp] + Malonyl-[acyl-carrier protein] <=> 3-Oxodecanoyl-[acp] + CO2 + Acyl-carrier protein (R04960, EC 2.3.1.179, 2.3.1.41). Catalysed by 3-oxoacyl-[acyl-carrier-protein] synthase I: fabB; 3-oxoacyl-[acyl-carrier-protein] synthase II: fabF1.
14) 3-Oxodecanoyl-[acp] <=> (3R)-3-Hydroxydecanoyl-[acyl-carrier protein]. (3R)-3-Hydroxydecanoyl-[acyl-carrier protein] + NADP+ <=> 3-Oxodecanoyl-[acp] + NADPH (R04534, EC 1.1.1.100). Catalysed by 3-oxoacyl-[acyl-carrier protein] reductase: fabG2, fabG3.
15) (3R)-3-Hydroxydecanoyl-[acyl-carrier protein] <=> trans-Dec-2-enoyl-[acp]. (3R)-3-Hydroxydecanoyl-[acyl-carrier protein] <=> trans-Dec-2-enoyl-[acp] + H2O (R04535, EC 4.2.1.59). Catalysed by 3-hydroxyacyl-[acyl-carrier protein] dehydratase / trans-2-decenoyl-[acyl-carrier protein] isomerase: fabA; 3-hydroxyacyl-[acyl-carrier-protein] dehydratase: fabZ.
16) trans-Dec-2-enoyl-[acp] <=> Decanoyl-[acp]. Decanoyl-[acp] + NAD+ <=> trans-Dec-2-enoyl-[acp] + NADH + H+ (R04961, EC 1.3.1.9). Catalysed by enoyl-[acyl-carrier protein] reductase / trans-2-enoyl-CoA reductase (NAD+): FIU95_03885.
17) Decanoyl-[acp] + Malonyl-[acyl-carrier protein] <=> 3-Oxododecanoyl-[acp]. Decanoyl-[acp] + Malonyl-[acyl-carrier protein] <=> 3-Oxododecanoyl-[acp] + CO2 + Acyl-carrier protein (R04963, EC 2.3.1.179, 2.3.1.41). Catalysed by 3-oxoacyl-[acyl-carrier-protein] synthase I: fabB; 3-oxoacyl-[acyl-carrier-protein] synthase II: fabF1.
18) 3-Oxododecanoyl-[acp] <=> (3R)-3-Hydroxydodecanoyl-[acyl-carrier protein]. (3R)-3-Hydroxydodecanoyl-[acyl-carrier protein] + NADP+ <=> 3-Oxododecanoyl-[acp] + NADPH + H+ (R04964, EC 1.1.1.100). Catalysed by 3-oxoacyl-[acyl-carrier protein] reductase: fabG2, fabG3.
19) (3R)-3-Hydroxydodecanoyl-[acyl-carrier protein] <=> trans-Dodec-2-enoyl-[acp]. (3R)-3-Hydroxydodecanoyl-[acyl-carrier protein] <=> trans-Dodec-2-enoyl-[acp] + H2O (R04965, EC 4.2.1.59). Catalysed by 3-hydroxyacyl-[acyl-carrier protein] dehydratase / trans-2-decenoyl-[acyl-carrier protein] isomerase: fabA; 3-hydroxyacyl-[acyl-carrier-protein] dehydratase: fabZ.
20) trans-Dodec-2-enoyl-[acp] <=> Dodecanoyl-[acyl-carrier protein]. Dodecanoyl-[acyl-carrier protein] + NAD+ <=> trans-Dodec-2-enoyl-[acp] + NADH + H+ (R04724, EC 1.3.1.9). Catalysed by enoyl-[acyl-carrier protein] reductase / trans-2-enoyl-CoA reductase (NAD+): FIU95_03885.
21) Dodecanoyl-[acyl-carrier protein] + Malonyl-[acyl-carrier protein] <=> 3-Oxotetradecanoyl-[acp]. Dodecanoyl-[acyl-carrier protein] + Malonyl-[acyl-carrier protein] <=> 3-Oxotetradecanoyl-[acp] + CO2 + Acyl-carrier protein (R04726, EC 2.3.1.179, 2.3.1.41). Catalysed by 3-oxoacyl-[acyl-carrier-protein] synthase I: fabB; 3-oxoacyl-[acyl-carrier-protein] synthase II: fabF1.
22) 3-Oxotetradecanoyl-[acp] <=> (3R)-3-Hydroxytetradecanoyl-[acyl-carrier protein]. (3R)-3-Hydroxytetradecanoyl-[acyl-carrier protein] + NADP+ <=> 3-Oxotetradecanoyl-[acp] + NADPH + H+ (R04566, EC 1.1.1.100). Catalysed by 3-oxoacyl-[acyl-carrier protein] reductase: fabG2, fabG3.
23) (3R)-3-Hydroxytetradecanoyl-[acyl-carrier protein] <=> trans-Tetradec-2-enoyl-[acp]. (3R)-3-Hydroxytetradecanoyl-[acyl-carrier protein] <=> trans-Tetradec-2-enoyl-[acp] + H2O (R04568, EC 4.2.1.59). Catalysed by 3-hydroxyacyl-[acyl-carrier protein] dehydratase / trans-2-decenoyl-[acyl-carrier protein] isomerase: fabA; 3-hydroxyacyl-[acyl-carrier-protein] dehydratase: fabZ.
24) trans-Tetradec-2-enoyl-[acp] <=> Tetradecanoyl-[acp]. Tetradecanoyl-[acp] + NAD+ <=> trans-Tetradec-2-enoyl-[acp] + NADH + H+ (R04966, EC 1.3.1.9). Catalysed by enoyl-[acyl-carrier protein] reductase / trans-2-enoyl-CoA reductase (NAD+): FIU95_03885.
25) Tetradecanoyl-[acp] + Malonyl-[acyl-carrier protein] <=> 3-Oxohexadecanoyl-[acp]. Tetradecanoyl-[acp] + Malonyl-[acyl-carrier protein] <=> 3-Oxohexadecanoyl-[acp] + CO2 + Acyl-carrier protein (R04968, EC 2.3.1.179, 2.3.1.41). Catalysed by 3-oxoacyl-[acyl-carrier-protein] synthase I: fabB; 3-oxoacyl-[acyl-carrier-protein] synthase II: fabF1.
26) 3-Oxohexadecanoyl-[acp] <=> (3R)-3-Hydroxypalmitoyl-[acyl-carrier protein]. (3R)-3-Hydroxypalmitoyl-[acyl-carrier protein] + NADP+ <=> 3-Oxohexadecanoyl-[acp] + NADPH + H+ (R04543, EC 1.1.1.100). Catalysed by 3-oxoacyl-[acyl-carrier protein] reductase: fabG2, fabG3.
27) (3R)-3-Hydroxypalmitoyl-[acyl-carrier protein] <=> trans-Hexadec-2-enoyl-[acp]. (3R)-3-Hydroxypalmitoyl-[acyl-carrier protein] <=> trans-Hexadec-2-enoyl-[acp] + H2O (R04544, EC 4.2.1.59). Catalysed by 3-hydroxyacyl-[acyl-carrier protein] dehydratase / trans-2-decenoyl-[acyl-carrier protein] isomerase: fabA; 3-hydroxyacyl-[acyl-carrier-protein] dehydratase: fabZ.
28) trans-Hexadec-2-enoyl-[acp] <=> Hexadecanoyl-[acp]. Hexadecanoyl-[acp] + NAD+ <=> trans-Hexadec-2-enoyl-[acp] + NADH + H+ (R04969, EC 1.3.1.9). Catalysed by enoyl-[acyl-carrier protein] reductase / trans-2-enoyl-CoA reductase (NAD+): FIU95_03885.

[beta-Oxidation (module M00087, complete in this genome)]
1) Palmitoyl-CoA <=> trans-Hexadec-2-enoyl-CoA. Palmitoyl-CoA + FAD <=> trans-Hexadec-2-enoyl-CoA + FADH2 (R01279, EC 1.3.8.7, 1.3.8.8, 1.3.99.-). Catalysed by acyl-CoA dehydrogenase: acdA3 (FIU95_11185), FIU95_11985, bbsG (FIU95_14780); long-chain-acyl-CoA dehydrogenase: mmgC4 (FIU95_19270); acyl-CoA dehydrogenase: fadE (FIU95_09185).
2) trans-Hexadec-2-enoyl-CoA <=> (S)-3-Hydroxyhexadecanoyl-CoA. (S)-3-Hydroxyhexadecanoyl-CoA <=> trans-Hexadec-2-enoyl-CoA + H2O (R04738, EC 4.2.1.17). Catalysed by 3-hydroxyacyl-CoA dehydrogenase / enoyl-CoA hydratase / 3-hydroxybutyryl-CoA epimerase: fadJ (FIU95_19265); 3-hydroxyacyl-CoA dehydrogenase / enoyl-CoA hydratase / 3-hydroxybutyryl-CoA epimerase / enoyl-CoA isomerase: fadB2 (FIU95_13050).
3) (S)-3-Hydroxyhexadecanoyl-CoA <=> 3-Oxopalmitoyl-CoA. (S)-3-Hydroxyhexadecanoyl-CoA + NAD+ <=> 3-Oxopalmitoyl-CoA + NADH + H+ (R04737, EC 1.1.1.35). Catalysed by 3-hydroxyacyl-CoA dehydrogenase / enoyl-CoA hydratase / 3-hydroxybutyryl-CoA epimerase: fadJ; 3-hydroxyacyl-CoA dehydrogenase / enoyl-CoA hydratase / 3-hydroxybutyryl-CoA epimerase / enoyl-CoA isomerase: fadB2; 3-hydroxyacyl-CoA dehydrogenase: fadB1 (FIU95_12455).
4) 3-Oxopalmitoyl-CoA <=> Tetradecanoyl-CoA + Acetyl-CoA. Tetradecanoyl-CoA + Acetyl-CoA <=> CoA + 3-Oxopalmitoyl-CoA (R03991, EC 2.3.1.16). Catalysed by acetyl-CoA acyltransferase: fadA2 (FIU95_13045).
5) Tetradecanoyl-CoA <=> trans-Tetradec-2-enoyl-CoA. Tetradecanoyl-CoA + FAD <=> trans-Tetradec-2-enoyl-CoA + FADH2 (R03990, EC 1.3.8.7, 1.3.8.8, 1.3.99.-). Catalysed by acyl-CoA dehydrogenase: acdA3, FIU95_11985, bbsG; long-chain-acyl-CoA dehydrogenase: mmgC4; acyl-CoA dehydrogenase: fadE.
6) trans-Tetradec-2-enoyl-CoA <=> (S)-3-Hydroxytetradecanoyl-CoA. (S)-3-Hydroxytetradecanoyl-CoA <=> trans-Tetradec-2-enoyl-CoA + H2O (R04740, EC 4.2.1.17). Catalysed by 3-hydroxyacyl-CoA dehydrogenase / enoyl-CoA hydratase / 3-hydroxybutyryl-CoA epimerase: fadJ; 3-hydroxyacyl-CoA dehydrogenase / enoyl-CoA hydratase / 3-hydroxybutyryl-CoA epimerase / enoyl-CoA isomerase: fadB2.
7) (S)-3-Hydroxytetradecanoyl-CoA <=> 3-Oxotetradecanoyl-CoA. (S)-3-Hydroxytetradecanoyl-CoA + NAD+ <=> 3-Oxotetradecanoyl-CoA + NADH (R04739, EC 1.1.1.35). Catalysed by 3-hydroxyacyl-CoA dehydrogenase / enoyl-CoA hydratase / 3-hydroxybutyryl-CoA epimerase: fadJ; 3-hydroxyacyl-CoA dehydrogenase / enoyl-CoA hydratase / 3-hydroxybutyryl-CoA epimerase / enoyl-CoA isomerase: fadB2; 3-hydroxyacyl-CoA dehydrogenase: fadB1.
8) 3-Oxotetradecanoyl-CoA <=> Lauroyl-CoA + Acetyl-CoA. Lauroyl-CoA + Acetyl-CoA <=> CoA + 3-Oxotetradecanoyl-CoA (R03858, EC 2.3.1.16). Catalysed by acetyl-CoA acyltransferase: fadA2.
9) Lauroyl-CoA <=> 2-trans-Dodecenoyl-CoA. Lauroyl-CoA + FAD <=> 2-trans-Dodecenoyl-CoA + FADH2 (R03857, EC 1.3.8.7, 1.3.8.8, 1.3.99.-). Catalysed by acyl-CoA dehydrogenase: acdA3, FIU95_11985, bbsG; long-chain-acyl-CoA dehydrogenase: mmgC4; acyl-CoA dehydrogenase: fadE.
10) 2-trans-Dodecenoyl-CoA <=> (S)-3-Hydroxydodecanoyl-CoA. (S)-3-Hydroxydodecanoyl-CoA <=> 2-trans-Dodecenoyl-CoA + H2O (R04170, EC 4.2.1.17). Catalysed by 3-hydroxyacyl-CoA dehydrogenase / enoyl-CoA hydratase / 3-hydroxybutyryl-CoA epimerase: fadJ; 3-hydroxyacyl-CoA dehydrogenase / enoyl-CoA hydratase / 3-hydroxybutyryl-CoA epimerase / enoyl-CoA isomerase: fadB2.
11) (S)-3-Hydroxydodecanoyl-CoA <=> 3-Oxododecanoyl-CoA. (S)-3-Hydroxydodecanoyl-CoA + NAD+ <=> 3-Oxododecanoyl-CoA + NADH + H+ (R04741, EC 1.1.1.35). Catalysed by 3-hydroxyacyl-CoA dehydrogenase / enoyl-CoA hydratase / 3-hydroxybutyryl-CoA epimerase: fadJ; 3-hydroxyacyl-CoA dehydrogenase / enoyl-CoA hydratase / 3-hydroxybutyryl-CoA epimerase / enoyl-CoA isomerase: fadB2; 3-hydroxyacyl-CoA dehydrogenase: fadB1.
12) 3-Oxododecanoyl-CoA <=> Decanoyl-CoA + Acetyl-CoA. Decanoyl-CoA + Acetyl-CoA <=> CoA + 3-Oxododecanoyl-CoA (R04742, EC 2.3.1.16). Catalysed by acetyl-CoA acyltransferase: fadA2.
13) Decanoyl-CoA <=> trans-Dec-2-enoyl-CoA. Decanoyl-CoA + FAD <=> trans-Dec-2-enoyl-CoA + FADH2 (R04754, EC 1.3.8.7, 1.3.8.8, 1.3.99.-). Catalysed by acyl-CoA dehydrogenase: acdA3, FIU95_11985, bbsG; long-chain-acyl-CoA dehydrogenase: mmgC4; acyl-CoA dehydrogenase: fadE.
14) trans-Dec-2-enoyl-CoA <=> (S)-Hydroxydecanoyl-CoA. (S)-Hydroxydecanoyl-CoA <=> trans-Dec-2-enoyl-CoA + H2O (R04744, EC 4.2.1.17). Catalysed by 3-hydroxyacyl-CoA dehydrogenase / enoyl-CoA hydratase / 3-hydroxybutyryl-CoA epimerase: fadJ; 3-hydroxyacyl-CoA dehydrogenase / enoyl-CoA hydratase / 3-hydroxybutyryl-CoA epimerase / enoyl-CoA isomerase: fadB2.
15) (S)-Hydroxydecanoyl-CoA <=> 3-Oxodecanoyl-CoA. (S)-Hydroxydecanoyl-CoA + NAD+ <=> 3-Oxodecanoyl-CoA + NADH + H+ (R04743, EC 1.1.1.35). Catalysed by 3-hydroxyacyl-CoA dehydrogenase: fadB1.
16) 3-Oxodecanoyl-CoA <=> Octanoyl-CoA + Acetyl-CoA. Octanoyl-CoA + Acetyl-CoA <=> CoA + 3-Oxodecanoyl-CoA (R03778, EC 2.3.1.16). Catalysed by acetyl-CoA acyltransferase: fadA2.
17) Octanoyl-CoA <=> trans-Oct-2-enoyl-CoA. Octanoyl-CoA + FAD <=> trans-Oct-2-enoyl-CoA + FADH2 (R03777, EC 1.3.8.7, 1.3.8.8, 1.3.99.-). Catalysed by acyl-CoA dehydrogenase: acdA3, FIU95_11985, bbsG; long-chain-acyl-CoA dehydrogenase: mmgC4; acyl-CoA dehydrogenase: fadE.
18) trans-Oct-2-enoyl-CoA <=> (S)-3-Hydroxyoctanoyl-CoA. (S)-3-Hydroxyoctanoyl-CoA <=> trans-Oct-2-enoyl-CoA + H2O (R04746, EC 4.2.1.17). Catalysed by 3-hydroxyacyl-CoA dehydrogenase / enoyl-CoA hydratase / 3-hydroxybutyryl-CoA epimerase: fadJ; 3-hydroxyacyl-CoA dehydrogenase / enoyl-CoA hydratase / 3-hydroxybutyryl-CoA epimerase / enoyl-CoA isomerase: fadB2.
19) (S)-3-Hydroxyoctanoyl-CoA <=> 3-Oxooctanoyl-CoA. (S)-3-Hydroxyoctanoyl-CoA + NAD+ <=> 3-Oxooctanoyl-CoA + NADH + H+ (R04745, EC 1.1.1.35). Catalysed by 3-hydroxyacyl-CoA dehydrogenase / enoyl-CoA hydratase / 3-hydroxybutyryl-CoA epimerase: fadJ; 3-hydroxyacyl-CoA dehydrogenase / enoyl-CoA hydratase / 3-hydroxybutyryl-CoA epimerase / enoyl-CoA isomerase: fadB2; 3-hydroxyacyl-CoA dehydrogenase: fadB1.
20) 3-Oxooctanoyl-CoA <=> Hexanoyl-CoA + Acetyl-CoA. Hexanoyl-CoA + Acetyl-CoA <=> CoA + 3-Oxooctanoyl-CoA (R04747, EC 2.3.1.16). Catalysed by acetyl-CoA acyltransferase: fadA2.
21) Hexanoyl-CoA <=> trans-Hex-2-enoyl-CoA. Hexanoyl-CoA + FAD <=> trans-Hex-2-enoyl-CoA + FADH2 (R04751, EC 1.3.8.7, 1.3.8.8, 1.3.99.-). Catalysed by acyl-CoA dehydrogenase: acdA3, FIU95_11985, bbsG; long-chain-acyl-CoA dehydrogenase: mmgC4; acyl-CoA dehydrogenase: fadE.
22) trans-Hex-2-enoyl-CoA <=> (S)-Hydroxyhexanoyl-CoA. (S)-Hydroxyhexanoyl-CoA <=> trans-Hex-2-enoyl-CoA + H2O (R04749, EC 4.2.1.17). Catalysed by 3-hydroxyacyl-CoA dehydrogenase / enoyl-CoA hydratase / 3-hydroxybutyryl-CoA epimerase: fadJ; 3-hydroxyacyl-CoA dehydrogenase / enoyl-CoA hydratase / 3-hydroxybutyryl-CoA epimerase / enoyl-CoA isomerase: fadB2.
23) (S)-Hydroxyhexanoyl-CoA <=> 3-Oxohexanoyl-CoA. (S)-Hydroxyhexanoyl-CoA + NAD+ <=> 3-Oxohexanoyl-CoA + NADH + H+ (R04748, EC 1.1.1.35). Catalysed by 3-hydroxyacyl-CoA dehydrogenase / enoyl-CoA hydratase / 3-hydroxybutyryl-CoA epimerase: fadJ; 3-hydroxyacyl-CoA dehydrogenase / enoyl-CoA hydratase / 3-hydroxybutyryl-CoA epimerase / enoyl-CoA isomerase: fadB2; 3-hydroxyacyl-CoA dehydrogenase: fadB1.
24) 3-Oxohexanoyl-CoA <=> Butanoyl-CoA + Acetyl-CoA. Acetyl-CoA + Butanoyl-CoA <=> CoA + 3-Oxohexanoyl-CoA (R01177, EC 2.3.1.16, 2.3.1.9). Catalysed by acetyl-CoA C-acetyltransferase: fadA1 (FIU95_09600), thlA (FIU95_15640), fadA3 (FIU95_19260); acetyl-CoA acyltransferase: fadA2.
25) Butanoyl-CoA <=> Crotonoyl-CoA. Butanoyl-CoA + FAD <=> FADH2 + Crotonoyl-CoA (R01175, EC 1.3.8.7, 1.3.99.-). Catalysed by acyl-CoA dehydrogenase: acdA3, FIU95_11985, bbsG; acyl-CoA dehydrogenase: fadE.
26) Crotonoyl-CoA <=> (S)-3-Hydroxybutanoyl-CoA. (S)-3-Hydroxybutanoyl-CoA <=> Crotonoyl-CoA + H2O (R03026, EC 4.2.1.17). Catalysed by 3-hydroxyacyl-CoA dehydrogenase / enoyl-CoA hydratase / 3-hydroxybutyryl-CoA epimerase: fadJ; 3-hydroxyacyl-CoA dehydrogenase / enoyl-CoA hydratase / 3-hydroxybutyryl-CoA epimerase / enoyl-CoA isomerase: fadB2.
27) (S)-3-Hydroxybutanoyl-CoA <=> Acetoacetyl-CoA. (S)-3-Hydroxybutanoyl-CoA + NAD+ <=> Acetoacetyl-CoA + NADH + H+ (R01975, EC 1.1.1.35). Catalysed by 3-hydroxyacyl-CoA dehydrogenase / enoyl-CoA hydratase / 3-hydroxybutyryl-CoA epimerase: fadJ; 3-hydroxyacyl-CoA dehydrogenase / enoyl-CoA hydratase / 3-hydroxybutyryl-CoA epimerase / enoyl-CoA isomerase: fadB2; 3-hydroxyacyl-CoA dehydrogenase: fadB1.
28) Acetoacetyl-CoA <=> Acetyl-CoA. 2 Acetyl-CoA <=> CoA + Acetoacetyl-CoA (R00238, EC 2.3.1.16, 2.3.1.9). Catalysed by acetyl-CoA C-acetyltransferase: fadA1, thlA, fadA3; acetyl-CoA acyltransferase: fadA2.

[Tetrahydrofolate biosynthesis, GTP => THF (module M00126, complete in this genome)]
1) GTP <=> Formamidopyrimidine nucleoside triphosphate. GTP + H2O <=> Formamidopyrimidine nucleoside triphosphate (R00428, EC 3.5.4.16). Catalysed by GTP cyclohydrolase IA: folE (FIU95_15025).
2) Formamidopyrimidine nucleoside triphosphate <=> 2,5-Diaminopyrimidine nucleoside triphosphate. Formamidopyrimidine nucleoside triphosphate + H2O <=> 2,5-Diaminopyrimidine nucleoside triphosphate + Formate (R05046, EC 3.5.4.16). Catalysed by GTP cyclohydrolase IA: folE.
3) 2,5-Diaminopyrimidine nucleoside triphosphate <=> 2,5-Diamino-6-(5'-triphosphoryl-3',4'-trihydroxy-2'-oxopentyl)-amino-4-oxopyrimidine (R05048, EC 3.5.4.16). Catalysed by GTP cyclohydrolase IA: folE.
4) 2,5-Diamino-6-(5'-triphosphoryl-3',4'-trihydroxy-2'-oxopentyl)-amino-4-oxopyrimidine <=> 7,8-Dihydroneopterin 3'-triphosphate. 7,8-Dihydroneopterin 3'-triphosphate + H2O <=> 2,5-Diamino-6-(5'-triphosphoryl-3',4'-trihydroxy-2'-oxopentyl)-amino-4-oxopyrimidine (R04639, EC 3.5.4.16). Catalysed by GTP cyclohydrolase IA: folE.
5) 7,8-Dihydroneopterin 3'-triphosphate <=> Dihydroneopterin phosphate. Reaction R04638. No gene is listed for this step.
6) Dihydroneopterin phosphate <=> 7,8-Dihydroneopterin. Reaction R04621. No gene is listed for this step.
  Alternative to steps 5-6: 7,8-Dihydroneopterin 3'-triphosphate <=> 7,8-Dihydroneopterin. 7,8-Dihydroneopterin 3'-triphosphate + 3 H2O <=> 7,8-Dihydroneopterin + 3 Orthophosphate (R04620, EC 3.1.3.1). Catalysed by alkaline phosphatase: phoA1 (FIU95_20420), phoA2 (FIU95_20425); alkaline phosphatase D: pld (FIU95_01560), phoD1 (FIU95_09605), phoD2 (FIU95_14150).
7) 7,8-Dihydroneopterin <=> 6-(Hydroxymethyl)-7,8-dihydropterin. 7,8-Dihydroneopterin <=> Glycolaldehyde + 6-(Hydroxymethyl)-7,8-dihydropterin (R03504, EC 4.1.2.25). Catalysed by 7,8-dihydroneopterin aldolase/epimerase/oxygenase: folB (FIU95_01915).
8) 6-(Hydroxymethyl)-7,8-dihydropterin <=> 6-Hydroxymethyl-7,8-dihydropterin diphosphate. ATP + 6-(Hydroxymethyl)-7,8-dihydropterin <=> AMP + 6-Hydroxymethyl-7,8-dihydropterin diphosphate (R03503, EC 2.7.6.3). Catalysed by 2-amino-4-hydroxy-6-hydroxymethyldihydropteridine diphosphokinase: sulD (FIU95_01920), folK (FIU95_16740).
9) From the product of step 7: 6-(Hydroxymethyl)-7,8-dihydropterin <=> Dihydropteroate. 6-(Hydroxymethyl)-7,8-dihydropterin + 4-Aminobenzoate <=> Dihydropteroate + H2O (R03066, EC 2.5.1.15). Catalysed by dihydropteroate synthase: folP (FIU95_17000).
10) From the product of step 8: 6-Hydroxymethyl-7,8-dihydropterin diphosphate <=> Dihydropteroate. 6-Hydroxymethyl-7,8-dihydropterin diphosphate + 4-Aminobenzoate <=> Diphosphate + Dihydropteroate (R03067, EC 2.5.1.15). Catalysed by dihydropteroate synthase: folP.
11) Dihydropteroate <=> Dihydrofolate. ATP + Dihydropteroate + L-Glutamate <=> ADP + Orthophosphate + Dihydrofolate (R02237, EC 6.3.2.12, 6.3.2.17). Catalysed by dihydrofolate synthase / folylpolyglutamate synthase: folC (FIU95_14565).
12) Dihydrofolate <=> Tetrahydrofolate. Tetrahydrofolate + NAD+ <=> Dihydrofolate + NADH + H+ (R00936, EC 1.5.1.3). Catalysed by dihydrofolate reductase: dhfrIII (FIU95_19095). Alternatively: Tetrahydrofolate + NADP+ <=> Dihydrofolate + NADPH + H+ (R00939, EC 1.5.1.3). Catalysed by dihydrofolate reductase: dhfrIII.

[Pentose phosphate pathway (Pentose phosphate cycle) (module M00004, complete in this genome)]
1) beta-D-Glucose 6-phosphate <=> D-Glucono-1,5-lactone 6-phosphate. beta-D-Glucose 6-phosphate + NADP+ <=> D-Glucono-1,5-lactone 6-phosphate + NADPH + H+ (R02736, EC 1.1.1.363, 1.1.1.49). Catalysed by glucose-6-phosphate 1-dehydrogenase: zwf (FIU95_16170). Alternatively: beta-D-Glucose 6-phosphate + NAD+ <=> D-Glucono-1,5-lactone 6-phosphate + NADH + H+ (R10907, EC 1.1.1.363). Catalysed by glucose-6-phosphate 1-dehydrogenase: zwf.
2) D-Glucono-1,5-lactone 6-phosphate <=> 6-Phospho-D-gluconate. D-Glucono-1,5-lactone 6-phosphate + H2O <=> 6-Phospho-D-gluconate (R02035, EC 3.1.1.31). Catalysed by 6-phosphogluconolactonase: pgl (FIU95_16165).
3) 6-Phospho-D-gluconate <=> D-Ribulose 5-phosphate. 6-Phospho-D-gluconate + NADP+ <=> D-Ribulose 5-phosphate + CO2 + NADPH + H+ (R01528, EC 1.1.1.44). Catalysed by 6-phosphogluconate dehydrogenase: gndA (FIU95_06910). Alternatively: 6-Phospho-D-gluconate + NAD+ <=> D-Ribulose 5-phosphate + CO2 + NADH + H+ (R10221, EC 1.1.1.343). Catalysed by 6-phosphogluconate dehydrogenase: gndA.
4) D-Ribulose 5-phosphate <=> D-Xylulose 5-phosphate (R01529, EC 5.1.3.1). Catalysed by ribulose-phosphate 3-epimerase: rpe (FIU95_02020).
5) From the product of step 3: D-Ribulose 5-phosphate <=> D-Ribose 5-phosphate. D-Ribose 5-phosphate <=> D-Ribulose 5-phosphate (R01056, EC 5.3.1.6). Catalysed by ribose 5-phosphate isomerase A: rpiA (FIU95_19230).
6) D-Ribose 5-phosphate + D-Xylulose 5-phosphate <=> Sedoheptulose 7-phosphate + D-Glyceraldehyde 3-phosphate. Sedoheptulose 7-phosphate + D-Glyceraldehyde 3-phosphate <=> D-Ribose 5-phosphate + D-Xylulose 5-phosphate (R01641, EC 2.2.1.1). Catalysed by transketolase: tktA (FIU95_20340).
7) Sedoheptulose 7-phosphate + D-Glyceraldehyde 3-phosphate <=> D-Erythrose 4-phosphate + D-Fructose 6-phosphate (R08575, EC 2.2.1.2). Catalysed by transaldolase: talB (FIU95_04080).
8) D-Erythrose 4-phosphate + D-Xylulose 5-phosphate <=> D-Fructose 6-phosphate + D-Glyceraldehyde 3-phosphate. D-Fructose 6-phosphate + D-Glyceraldehyde 3-phosphate <=> D-Erythrose 4-phosphate + D-Xylulose 5-phosphate (R01067, EC 2.2.1.1). Catalysed by transketolase: tktA.
9) D-Fructose 6-phosphate <=> alpha-D-Glucose 6-phosphate. alpha-D-Glucose 6-phosphate <=> D-Fructose 6-phosphate (R13199, EC 5.3.1.9). Catalysed by glucose-6-phosphate isomerase: pgi (FIU95_04555).
10) alpha-D-Glucose 6-phosphate <=> beta-D-Glucose 6-phosphate (R02739, EC 5.3.1.9). Catalysed by glucose-6-phosphate isomerase: pgi.

[Citrate cycle (TCA cycle, Krebs cycle) (module M00009, complete in this genome)]
1) Acetyl-CoA + Oxaloacetate <=> Citrate. Citrate + CoA <=> Acetyl-CoA + H2O + Oxaloacetate (R00351, EC 2.3.3.1, 2.3.3.5). Catalysed by citrate synthase: gltA3 (FIU95_15295); 2-methylcitrate synthase: prpC (FIU95_10755).
2) Citrate <=> Isocitrate. Citrate <=> cis-Aconitate + H2O (R01325, EC 4.2.1.3). Catalysed by aconitate hydratase: dmdA (FIU95_05205); aconitate hydratase 2 / 2-methylisocitrate dehydratase: acnB (FIU95_08175). Then: Isocitrate <=> cis-Aconitate + H2O (R01900, EC 4.2.1.3). Catalysed by aconitate hydratase: dmdA; aconitate hydratase 2 / 2-methylisocitrate dehydratase: acnB. Alternatively: Citrate <=> Isocitrate (R01324, EC 4.2.1.3). Catalysed by aconitate hydratase: dmdA; aconitate hydratase 2 / 2-methylisocitrate dehydratase: acnB.
3) Isocitrate <=> 2-Oxoglutarate. Isocitrate + NADP+ <=> Oxalosuccinate + NADPH + H+ (R01899, EC 1.1.1.42). Catalysed by isocitrate dehydrogenase: icd (FIU95_09290). Then: Oxalosuccinate <=> 2-Oxoglutarate + CO2 (R00268, EC 1.1.1.42). Catalysed by isocitrate dehydrogenase: icd. Alternatively: Isocitrate + NADP+ <=> 2-Oxoglutarate + CO2 + NADPH + H+ (R00267, EC 1.1.1.42). Catalysed by isocitrate dehydrogenase: icd.
4) 2-Oxoglutarate + Enzyme N6-(lipoyl)lysine => [Dihydrolipoyllysine-residue succinyltransferase] S-succinyldihydrolipoyllysine. 2-Oxoglutarate + Thiamin diphosphate <=> 3-Carboxy-1-hydroxypropyl-ThPP + CO2 (R00621, EC 1.2.4.2). Catalysed by 2-oxoglutarate dehydrogenase E1 component: sucA (FIU95_15270). Then: 3-Carboxy-1-hydroxypropyl-ThPP + Enzyme N6-(lipoyl)lysine <=> [Dihydrolipoyllysine-residue succinyltransferase] S-succinyldihydrolipoyllysine + Thiamin diphosphate (R03316, EC 1.2.4.2). Catalysed by 2-oxoglutarate dehydrogenase E1 component: sucA. Alternatively: 2-Oxoglutarate + Enzyme N6-(lipoyl)lysine <=> [Dihydrolipoyllysine-residue succinyltransferase] S-succinyldihydrolipoyllysine + CO2 (R01700, EC 1.2.4.2). Catalysed by 2-oxoglutarate dehydrogenase E1 component: sucA.
5) [Dihydrolipoyllysine-residue succinyltransferase] S-succinyldihydrolipoyllysine => Succinyl-CoA + Enzyme N6-(dihydrolipoyl)lysine. Succinyl-CoA + Enzyme N6-(dihydrolipoyl)lysine <=> CoA + [Dihydrolipoyllysine-residue succinyltransferase] S-succinyldihydrolipoyllysine (R02570, EC 2.3.1.61). Catalysed by 2-oxoglutarate dehydrogenase E2 component (dihydrolipoamide succinyltransferase): sucB (FIU95_15265).
6) Enzyme N6-(dihydrolipoyl)lysine <=> Enzyme N6-(lipoyl)lysine. Enzyme N6-(dihydrolipoyl)lysine + NAD+ <=> Enzyme N6-(lipoyl)lysine + NADH + H+ (R07618, EC 1.8.1.4). Catalysed by dihydrolipoyl dehydrogenase: lpd (FIU95_15260).
7) Succinyl-CoA <=> Succinate. ATP + Succinate + CoA <=> ADP + Orthophosphate + Succinyl-CoA (R00405, EC 6.2.1.5). Catalysed by succinyl-CoA synthetase alpha subunit: sucD (FIU95_15250); succinyl-CoA synthetase beta subunit: sucC (FIU95_15255).
8) Succinate <=> Fumarate. Quinone + Succinate <=> Hydroquinone + Fumarate (R02164, EC 1.3.5.1). Catalysed by succinate dehydrogenase flavoprotein subunit: sdhA (FIU95_15280); succinate dehydrogenase iron-sulfur subunit: sdhB (FIU95_15275); succinate dehydrogenase cytochrome b subunit: sdhC (FIU95_15290); succinate dehydrogenase membrane anchor subunit: sdhD (FIU95_15285).
9) Fumarate <=> (S)-Malate. (S)-Malate <=> Fumarate + H2O (R01082, EC 4.2.1.2). Catalysed by fumarate hydratase, class I: fumB (FIU95_05770); fumarate hydratase, class II: fumC (FIU95_13230).
10) (S)-Malate <=> Oxaloacetate. (S)-Malate + NAD+ <=> Oxaloacetate + NADH + H+ (R00342, EC 1.1.1.37). Catalysed by malate dehydrogenase: mdh (FIU95_09085).

[Valine/isoleucine biosynthesis, pyruvate => valine / 2-oxobutanoate => isoleucine (module M00019, complete in this genome)]
1) Pyruvate <=> (S)-2-Acetolactate. (S)-2-Acetolactate + CO2 <=> 2 Pyruvate (R00226, EC 2.2.1.6). Catalysed by acetolactate synthase I/II/III large subunit: ilvI (FIU95_02780), alsS (FIU95_06035), budB (FIU95_09505), aruI (FIU95_14295); acetolactate synthase I/III small subunit: ilvH (FIU95_02785).
2) (S)-2-Acetolactate <=> 3-Hydroxy-3-methyl-2-oxobutanoic acid (R05071, EC 1.1.1.86). Catalysed by ketol-acid reductoisomerase: ilvC (FIU95_02790).
